SRR9206030.asm1 (Gibbons-Lab/2021_microbiome_course_data): Membrane Lipid Metabolism
Organism: an organism or community that the file does not name
29 reactions and 15 genes.
The model file names no subsystems; reactions are grouped by the subsystem or pathway that their identifiers have in BiGG, VMH, KEGG or MetaCyc, so a group may be only a fragment of its pathway.

reaction | equation | compartment | EC | gene rule | PMID
Acetyl-CoA carboxylase | Acetyl-CoA + ATP + Bicarbonate -> ADP + H+ + Malonyl CoA + Phosphate | cytosol | 6.4.1.2 | k141_15_39 or k141_20_15 or k141_20_16 or k141_34_21 or k141_34_22 or (k141_15_39 and k141_20_16) or (k141_20_15 and k141_20_16) or (k141_20_15 and k141_20_17) or (k141_20_15 and k141_34_20) or (k141_20_15 and k141_86_43) or (k141_20_15 and k141_86_62) or (k141_20_16 and k141_34_22) or (k141_34_21 and k141_86_43) or (k141_20_15 and k141_20_17 and k141_86_62) | -
Malonyl-CoA-ACP transacylase | Acyl carrier protein + Malonyl CoA <-> CoA + Malonyl-[acyl-carrier protein] | cytosol | 2.3.1.-, 2.3.1.0, 2.3.1.39, 2.3.1.85, 2.3.1.86 | k141_17_6 or (k141_120_48 and k141_17_6) | -
Acyl-CoA dehydrogenase (hexanoyl-CoA) | FAD + Hexanoyl-CoA (n-C6:0CoA) <-> FADH2 + Trans-Hex-2-enoyl-CoA | cytosol | 1.3.99.3 | k141_79_15 | -
3-hydroxyacyl-CoA dehydratase (3-hydroxyhexanoyl-CoA) | (S)-3-Hydroxyhexanoyl-CoA <-> H2O + Trans-Hex-2-enoyl-CoA | cytosol | 4.2.1.17, 4.2.1.74 | k141_19_23 | -
Acyl-CoA dehydrogenase (octanoyl-CoA) | FAD + Octanoyl-CoA (n-C8:0CoA) <-> FADH2 + Trans-Oct-2-enoyl-CoA | cytosol | 1.3.3.6, 1.3.8.7, 1.3.8.8, 1.3.99.-, 1.3.99.3 | k141_79_15 | -
3-hydroxyacyl-CoA dehydratase (3-hydroxyoctanoyl-CoA) | (S)-3-Hydroxyoctanoyl-CoA <-> H2O + Trans-Oct-2-enoyl-CoA | cytosol | 4.2.1.17, 4.2.1.74 | k141_19_23 | -
Acyl-CoA dehydrogenase (decanoyl-CoA) | Decanoyl-CoA (n-C10:0CoA) + FAD <-> Trans-Dec-2-enoyl-CoA + FADH2 | cytosol | 1.3.99.3 | k141_79_15 | -
3-hydroxyacyl-CoA dehydratase (3-hydroxydecanoyl-CoA) | (S)-3-Hydroxydecanoyl-CoA <-> Trans-Dec-2-enoyl-CoA + H2O | cytosol | 4.2.1.17, 4.2.1.74 | k141_19_23 | -
Acyl-CoA dehydrogenase (dodecanoyl-CoA) | Dodecanoyl-CoA (n-C12:0CoA) + FAD <-> Trans-Dodec-2-enoyl-CoA + FADH2 | cytosol | 1.3.3.6, 1.3.8.7, 1.3.8.8, 1.3.99.-, 1.3.99.3 | k141_79_15 | -
3-hydroxyacyl-CoA dehydratase (3-hydroxydodecanoyl-CoA) | (S)-3-Hydroxydodecanoyl-CoA <-> Trans-Dodec-2-enoyl-CoA + H2O | cytosol | 4.2.1.17, 4.2.1.74 | k141_19_23 | -
Acyl-CoA dehydrogenase (tetradecanoyl-CoA) | FAD + Tetradecanoyl-CoA (n-C14:0CoA) <-> FADH2 + Trans-Tetradec-2-enoyl-CoA | cytosol | 1.3.3.6, 1.3.8.7, 1.3.8.8, 1.3.8.9, 1.3.99.-, 1.3.99.3 | k141_79_15 | -
3-cis-2-trans-enoyl-CoA isomerase | Tetradecenoyl-CoA (n-C14:1CoA) <-> Trans-Tetradec-2-enoyl-CoA | cytosol | 5.3.3.8 | k141_19_23 | -
3-hydroxyacyl-CoA dehydratase (3-hydroxytetradecanoyl-CoA) | (S)-3-Hydroxytetradecanoyl-CoA <-> H2O + Trans-Tetradec-2-enoyl-CoA | cytosol | 4.2.1.17, 4.2.1.74 | k141_19_23 | -
Acyl-CoA dehydrogenase (hexadecanoyl-CoA) | FAD + Palmitoyl-CoA (n-C16:0CoA) <-> FADH2 + Trans-Hexadec-2-enoyl-CoA | cytosol | 1.3.3.6, 1.3.8.7, 1.3.8.8, 1.3.8.9, 1.3.99.-, 1.3.99.3 | k141_79_15 | -
3-cis-2-trans-enoyl-CoA isomerase | Hexadecenoyl-CoA (n-C16:1CoA) <-> Trans-Hexadec-2-enoyl-CoA | cytosol | 5.3.3.8 | k141_19_23 | -
3-hydroxyacyl-CoA dehydratase (3-hydroxyhexadecanoyl-CoA) | (S)-3-Hydroxyhexadecanoyl-CoA <-> H2O + Trans-Hexadec-2-enoyl-CoA | cytosol | 4.2.1.17, 4.2.1.74 | k141_19_23 | -
Acyl-CoA dehydrogenase (octadecanoyl-CoA) | FAD + Stearoyl-CoA (n-C18:0CoA) <-> FADH2 + Trans-Octadec-2-enoyl-CoA | cytosol | - | k141_79_15 | -
3-cis-2-trans-enoyl-CoA isomerase | Octadecenoyl-CoA (n-C18:1CoA) <-> Trans-Octadec-2-enoyl-CoA | cytosol | 5.3.3.8 | k141_19_23 | -
3-hydroxyacyl-CoA dehydratase (3-hydroxyoctadecanoyl-CoA) | (S)-3-Hydroxyoctadecanoyl-CoA <-> H2O + Trans-Octadec-2-enoyl-CoA | cytosol | 4.2.1.134, 4.2.1.17 | k141_19_23 | -
3-hydroxyacyl-CoA dehydratase (3-hydroxybutanoyl-CoA) | (S)-3-Hydroxybutanoyl-CoA <-> Crotonoyl-CoA + H2O | cytosol | 4.2.1.150, 4.2.1.17, 4.2.1.55 | k141_19_23 | -
Acyl-CoA dehydrogenase (butanoyl-CoA) | Crotonoyl-CoA + FADH2 -> Butanoyl-CoA + FAD | cytosol | - | k141_79_15 or k141_79_16 or k141_79_17 | -
Acetyl-CoA C-acyltransferase (butanoyl-CoA) (r) | Acetyl-CoA + Butanoyl-CoA <-> 3-Oxohexanoyl-CoA + CoA | cytosol | 2.3.1.16, 2.3.1.9 | - | -
Acyl-CoA dehydrogenase (butanoyl-CoA) | Butanoyl-CoA + FAD -> Crotonoyl-CoA + FADH2 | cytosol | 1.3.3.6, 1.3.8.1, 1.3.8.7, 1.3.99.-, 1.3.99.3 | k141_79_15 | -
3-hydroxyacyl-CoA dehydrogenase (3-oxooctanoyl-CoA) | 3-Oxooctanoyl-CoA + H+ + NADH <-> (S)-3-Hydroxyoctanoyl-CoA + NAD+ | cytosol | 1.1.1.211, 1.1.1.35 | - | -
Acetyl-CoA C-acyltransferase (3-oxovaleryl-CoA) | Acetyl-CoA + Propanoyl-CoA <-> 3-Ocopentanoyl-CoA + CoA | cytosol | - | - | -
3-hydroxyacyl-CoA dehydrogenase (3-hydroxyacyl-CoA dehydrogenase (3-oxovaleryl-CoA)) | 3-Ocopentanoyl-CoA + H+ + NADH <-> 3-Hydroxypentoyl-CoA + NAD+ | cytosol | - | - | -
3-hydroxyacyl-CoA dehydratase (3-hydroxypentanoyl-CoA) | 3-Hydroxypentoyl-CoA <-> H2O + Pent-2-enoyl-CoA | cytosol | - | k141_19_23 | -
3-hydroxyacyl-CoA dehydrogenase (3-oxooctadecanoyl-CoA), peroxisomal | 3-Oxooctadecanoyl-CoA + H+ + NADH <-> (S)-3-Hydroxyoctadecanoyl-CoA + NAD+ | cytosol | 1.1.1.35 | - | -
3-hydroxyacyl-CoA dehydrogenase (3-oxooctadecanoyl-CoA) | (S)-3-Hydroxyoctadecanoyl-CoA + NAD+ -> 3-Oxooctadecanoyl-CoA + H+ + NADH | cytosol | 1.1.1.35 | k141_19_23 | -

Genes: k141_15_39, k141_20_15, k141_20_16, k141_34_21, k141_34_22, k141_20_17, k141_34_20, k141_86_43, k141_86_62, k141_79_15, k141_79_16, k141_79_17, k141_19_23, k141_17_6, k141_120_48